# Secondary Metabolites: Cysteine Biosynthesis from Serine (SMP0454173)

Organism: Rhizobium leguminosarum bv. trifolii WSM2304
Category: Metabolite Pathway / Metabolic
Propagated by homology from SMP0000993

## Summary
The pathway starts with a 3-phosphoglyceric acid interacting with an NAD driven D-3-phosphoglycerate dehydrogenase / α-ketoglutarate reductase resulting in an NADH, a hydrogen ion and a phosphohydroxypyruvic acid. This compound then interacts with an L-glutamic acid through a 3-phosphoserine aminotransferase / phosphohydroxythreonine aminotransferase resulting in a oxoglutaric acid and a DL-D-phosphoserine. The latter compound then interacts with a water molecule through a phosphoserine phosphatase resulting in a phosphate and an L-serine. The L-serine interacts with an acetyl-coa through a serine acetyltransferase resulting in a release of a Coenzyme A and a O-Acetylserine. The O-acetylserine then interacts with a hydrogen sulfide through a O-acetylserine sulfhydrylase A resulting in an acetic acid, a hydrogen ion and an L-cysteine